Phospholipid Biosynthesis CL(17:0cycw7/18:1(9Z)/14:0/14:0) (SMP0001725, PW001710)

Organism: Escherichia coli
Category: Metabolite Pathway / Metabolic

Summary
Phospholipids are membrane components in E. coli. The major phospholipids of E. coli are phosphatidylethanolamine, phosphatidylglycerol, and cardiolipin. All phospholipids contain sn-glycerol-3-phosphate esterified with fatty acids at the sn-1 and sn-2 positions. The reaction starts from a glycerone phosphate (dihydroxyacetone phosphate) produced in glycolysis. The glycerone phosphate is transformed into an sn-glycerol 3-phosphate (glycerol 3 phosphate) by NADPH-driven glycerol-3-phosphate dehydrogenase. sn-Glycerol 3-phosphate is transformed to a 1-acyl-sn-glycerol 3-phosphate (lysophosphatidic acid). This can be achieved by an sn-glycerol-3-phosphate acyltransferase that interacts either with a long-chain acyl-CoA or with an acyl-[acp]. The 1-acyl-sn-glycerol 3-phosphate is transformed into a 1,2-diacyl-sn-glycerol 3-phosphate (phosphatidic acid) through a 1-acylglycerol-3-phosphate O-acyltransferase. This compound is then converted into a CPD-diacylglycerol through a CTP phosphatidate cytididyltransferase. CPD-diacylglycerol can be transformed either into an L-1-phosphatidylserine or an L-1-phosphatidylglycerol-phosphate through a phosphatidylserine synthase or a phosphatidylglycerophosphate synthase, respectively. The L-1-phosphatidylserine transforms into L-1-phosphatidylethanolamine through a phosphatidylserine decarboxylase. On the other hand, L-1-phosphatidylglycerol-phosphate gets transformed into an L-1-phosphatidyl-glycerol through a phosphatidylglycerophosphatase. These 2 products combine to produce a cardiolipin and an ethanolamine. The L-1 phosphatidyl-glycerol can also interact with cardiolipin synthase resulting in a glycerol and a cardiolipin.

Proteins
1-acyl-sn-glycerol-3-phosphate acyltransferase (plsC, P26647); Glycerol-3-phosphate dehydrogenase [NAD(P)+] (gpsA, P0A6S7); CDP-diacylglycerol--serine O-phosphatidyltransferase (pssA, P23830); Acyl carrier protein (acpP, P0A6A8); Glycerol-3-phosphate acyltransferase (plsB, P0A7A7); CDP-diacylglycerol--glycerol-3-phosphate 3-phosphatidyltransferase (pgsA, P0ABF8); cardiolipin synthase c (clsC, P75919); Phosphatidate cytidylyltransferase (cdsA, P0ABG1); Phosphatidylserine decarboxylase proenzyme (psd, P0A8K1)

Metabolites
CDP-DG(19:1(9Z)/18:1(9Z)); CL(17:0cycw7c/18:1(9Z)/14:0/14:0); Carbon dioxide; Coenzyme A; Cytidine monophosphate; Cytidine triphosphate; DG(19:1(9Z)/18:1(9Z)/0:0); Dihydroxyacetone phosphate; Ethanolamine; Glycerol 3-phosphate; Hydrogen Ion; L-Serine; LPA(18:1(9Z)/0:0); NADP; NADPH; Octadecenoyl-CoA (N-C18:1CoA); PE(17:0cycw7c/14:0(3-OH)); PG(18:1(9Z)/14:0(3-OH)); PGP(18:1(9Z)/18:1(9Z)); PS(17:0cycw7c/14:0(3-OH)); PS(19:iso/18:1(9Z)); Pyrophosphate; Stearoyl-CoA

Reactions and transport
1. Dihydroxyacetone phosphate + Hydrogen Ion + NADPH => NADP + Glycerol 3-phosphate; catalysed by glycerol-3-phosphate dehydrogenase (aerobic) (gpsA); EC 1.1.1.94
2. Acyl carrier protein (acpP) + Glycerol 3-phosphate => Acyl carrier protein (acpP) + LPA(18:1(9Z)/0:0); catalysed by Glycerol-3-phosphate acyltransferase (plsB)
3. LPA(18:1(9Z)/0:0) + Stearoyl-CoA => Coenzyme A + DG(19:1(9Z)/18:1(9Z)/0:0); catalysed by 1-acyl-sn-glycerol-3-phosphate acyltransferase (plsC)
4. Cytidine triphosphate + Hydrogen Ion + DG(19:1(9Z)/18:1(9Z)/0:0) => CDP-DG(19:1(9Z)/18:1(9Z)) + Pyrophosphate; catalysed by Phosphatidate cytidylyltransferase (cdsA)
5. CDP-DG(19:1(9Z)/18:1(9Z)) + Glycerol 3-phosphate => Cytidine monophosphate + Hydrogen Ion + PGP(18:1(9Z)/18:1(9Z)); catalysed by CDP-diacylglycerol--glycerol-3-phosphate 3-phosphatidyltransferase (pgsA)
6. CDP-DG(19:1(9Z)/18:1(9Z)) + L-Serine => Cytidine monophosphate + Hydrogen Ion + PS(19:iso/18:1(9Z)); catalysed by CDP-diacylglycerol--serine O-phosphatidyltransferase (pssA)
7. Acyl carrier protein (acpP) + LPA(18:1(9Z)/0:0) => Acyl carrier protein (acpP) + DG(19:1(9Z)/18:1(9Z)/0:0); catalysed by 1-acyl-sn-glycerol-3-phosphate acyltransferase (plsC)
8. Octadecenoyl-CoA (N-C18:1CoA) + Glycerol 3-phosphate => Coenzyme A + LPA(18:1(9Z)/0:0); catalysed by Glycerol-3-phosphate acyltransferase (plsB)
9. PS(17:0cycw7c/14:0(3-OH)) + Hydrogen Ion => Carbon dioxide + PE(17:0cycw7c/14:0(3-OH)); catalysed by Phosphatidylserine decarboxylase proenzyme (psd)
10. PG(18:1(9Z)/14:0(3-OH)) + PE(17:0cycw7c/14:0(3-OH)) => Ethanolamine + CL(17:0cycw7c/18:1(9Z)/14:0/14:0); catalysed by cardiolipin synthase c (clsC)

Linked pathways
glycolysis and pyruvate dehydrogenase (SMP00807)

References
PMID 26443744, PMID 8041620, PMID 9278503, PMID 16738553, PMID 10074094, PMID 6251087, PMID 6997313, PMID 1557036, PMID 2995358, PMID 2002065, PMID 9205837, PMID 3042771, PMID 7610040, PMID 3003065, PMID 8195097, PMID 9097040, PMID 2846511, PMID 8940025